iDR741 (mbglab/DR_3C_analysis): molybdenum cofactor biosynthesis
Organism: an organism or community that the file does not name
3 reactions and 3 genes.
The model file names no subsystems; reactions are grouped by the subsystem or pathway that their identifiers have in BiGG, VMH, KEGG or MetaCyc, so a group may be only a fragment of its pathway.

reaction | equation | compartment | EC | gene rule | PMID
rxn45996_c0 | H2O + (8S)-3',8-cyclo-7,8-dihydroguanosine 5'-triphosphate ⇌ PPi + 8-amino-2,12,12-trihydroxy-4,4a,5a,6,9,10,11,11a,12,12a-decahydro-[1,3,2]dioxaphosphinino[4',5':5,6]pyrano[3,2-g]pteridine 2-oxide | cytosol | 4.6.1.17 | DR_RS13230 | -
rxn16583_c0: adenylyl-molybdopterin:molybdate molybdate transferase (AMP-forming) | H+ + Molybdate + 5'-O-{[({[(5aR,8R,9aR)-2-amino-4-oxo-6-sulfanyl-7-sulfido-3,5,5a,8,9a,10-hexahydro-4H-pyrano[3,2-g]pteridin-8-yl]methoxy}phosphinato)oxy]phosphinato}adenosine → H2O + AMP + Mo-molybdopterin | cytosol | 2.10.1.1 | DR_RS00405 | -
rxn24830_c0: thiocarboxylated molybdopterin synthase:cyclic pyranopterin monophosphate sulfurtransferase | Molybdopterin + 4 H+ + 2 MPT-Synthases → 8-amino-2,12,12-trihydroxy-4,4a,5a,6,9,10,11,11a,12,12a-decahydro-[1,3,2]dioxaphosphinino[4',5':5,6]pyrano[3,2-g]pteridine 2-oxide + 2 Thiocarboxylated-MPT-synthases | cytosol | 2.8.1.12 | DR_RS13425 | -